One subsystem of meoh_v2_KBase_model (marichards/methanococcus), a genome-scale metabolic model of an organism or community that the file does not name: 45 reactions and 105 genes.
The model file names no subsystems; reactions are grouped by the subsystem or pathway that their identifiers have in BiGG, VMH, KEGG or MetaCyc, so a group may be only a fragment of its pathway.

1. Orthophosphate-ABC transport, EC 3.6.3.27, 3.A.1.7.-, 7.3.2.1
   H2O [cytosol_0] + ATP [cytosol_0] + Phosphate [extracellular space] → ADP [cytosol_0] + H+ [cytosol_0] + 2 Phosphate [cytosol_0]
   Genes: (kb|g.575.peg.1098) and (kb|g.575.peg.345 or kb|g.575.peg.1095) and (kb|g.575.peg.1097) and (kb|g.575.peg.1096) and (kb|g.575.peg.1099)

2. potassium transport out via proton antiport, EC 2.A.37.-.-
   K+ [cytosol_0] + H+ [extracellular space] ⇌ K+ [extracellular space] + H+ [cytosol_0]
   Genes: kb|g.575.peg.27 or kb|g.575.peg.484 or kb|g.575.peg.1430 or kb|g.575.peg.1599

3. Nitrate-ABC transport, EC 3.6.3.26, 7.3.2.e
   H2O [cytosol_0] + Nitrate [extracellular space] + ATP [cytosol_0] → ADP [cytosol_0] + H+ [cytosol_0] + Nitrate [cytosol_0] + Phosphate [cytosol_0]
   Genes: kb|g.575.peg.1260 or kb|g.575.peg.1197 or kb|g.575.peg.1198

4. Na+:proline symport
   L-Proline [extracellular space] + Na+ [extracellular space] ⇌ Na+ [cytosol_0] + L-Proline [cytosol_0]
   Genes: kb|g.575.peg.1700 or kb|g.575.peg.220 or kb|g.575.peg.221

5. L-Proline-ABC transport, EC 3.6.3.22
   L-Proline [extracellular space] + H2O [cytosol_0] + ATP [cytosol_0] → ADP [cytosol_0] + L-Proline [cytosol_0] + H+ [cytosol_0] + Phosphate [cytosol_0]
   Genes: kb|g.575.peg.866 or kb|g.575.peg.867 or kb|g.575.peg.868

6. Taurine-ABC transport, EC 3.6.3.36, 3.A.1.17.-
   H2O [cytosol_0] + ATP [cytosol_0] + Taurine [extracellular space] → Taurine [cytosol_0] + ADP [cytosol_0] + H+ [cytosol_0] + Phosphate [cytosol_0]
   Genes: kb|g.575.peg.1260 or kb|g.575.peg.1197 or kb|g.575.peg.1198

7. PIt8, EC 2.A.58.-.-
   3 Na+ [extracellular space] + Phosphate [extracellular space] ⇌ 3 Na+ [cytosol_0] + Phosphate [cytosol_0]
   Genes: kb|g.575.peg.666

8. L-Glutamine-ABC transport, EC 3.6.3.21, 7.4.2.1
   L-Glutamine [extracellular space] + H2O [cytosol_0] + ATP [cytosol_0] → L-Glutamine [cytosol_0] + ADP [cytosol_0] + H+ [cytosol_0] + Phosphate [cytosol_0]
   Genes: kb|g.575.peg.1224 or kb|g.575.peg.229 or kb|g.575.peg.455

9. Betaine-ABC transport, EC 3.A.1.12.-
   H2O [cytosol_0] + ATP [cytosol_0] + BET [extracellular space] → ADP [cytosol_0] + BET [cytosol_0] + H+ [cytosol_0] + Phosphate [cytosol_0]
   Genes: kb|g.575.peg.866 or kb|g.575.peg.867 or kb|g.575.peg.868

10. Hypoxanthine ion-coupled transport
   HYXN [extracellular space] + H+ [extracellular space] ⇌ HYXN [cytosol_0] + H+ [cytosol_0]
   Genes: kb|g.575.peg.681 or kb|g.575.peg.689

11. iron (II) transport via ABC system
   H2O [cytosol_0] + ATP [cytosol_0] + Fe2+ [extracellular space] → Fe2+ [cytosol_0] + ADP [cytosol_0] + H+ [cytosol_0] + Phosphate [cytosol_0]
   Genes: kb|g.575.peg.630

12. chlorideion transport out via diffusion
   Cl- [extracellular space] ⇌ Cl- [cytosol_0]
   Genes: unknown gene

13. formate transport in via proton symport
   Formate [extracellular space] + H+ [extracellular space] ⇌ Formate [cytosol_0] + H+ [cytosol_0]
   Genes: kb|g.575.peg.1301

14. cytosine transport in via proton symport
   H+ [extracellular space] + Cytosine [extracellular space] ⇌ H+ [cytosol_0] + Cytosine [cytosol_0]
   Genes: kb|g.575.peg.789

15. Proton sodium antiport
   Na+ [cytosol_0] + 2 H+ [extracellular space] ⇌ Na+ [extracellular space] + 2 H+ [cytosol_0]
   Genes: kb|g.575.peg.100 or kb|g.575.peg.587 or kb|g.575.peg.679 or kb|g.575.peg.707 or kb|g.575.peg.864

16. Uracil ion-coupled transport, EC 2.A.40.-.-
   Uracil [extracellular space] + H+ [extracellular space] ⇌ Uracil [cytosol_0] + H+ [cytosol_0]
   Genes: kb|g.575.peg.681 or kb|g.575.peg.689

17. Thiamin-ABC transport, EC 7.6.2.p
   Thiamin [extracellular space] + H2O [cytosol_0] + ATP [cytosol_0] → ADP [cytosol_0] + Thiamin [cytosol_0] + H+ [cytosol_0] + Phosphate [cytosol_0]
   Genes: kb|g.575.peg.110 or kb|g.575.peg.1518

18. Urea transport via facilitate diffusion
   Urea [extracellular space] ⇌ Urea [cytosol_0]
   Genes: unknown gene

19. Fe3+-ABC transport, EC 3.6.3.30, 7.2.2.e
   H2O [cytosol_0] + ATP [cytosol_0] + fe3 [extracellular space] → ADP [cytosol_0] + H+ [cytosol_0] + fe3 [cytosol_0] + Phosphate [cytosol_0]
   Genes: ((kb|g.575.peg.108) and (kb|g.575.peg.109) and (kb|g.575.peg.110)) or ((kb|g.575.peg.196) and (kb|g.575.peg.197) and (kb|g.575.peg.198)) or ((kb|g.575.peg.1181) and (kb|g.575.peg.1182) and (kb|g.575.peg.1183))

20. H2Ot5
   H2O [cytosol_0] → H2O [extracellular space]
   Genes: unknown gene

21. CO2 transport via diffusion
   CO2 [extracellular space] ⇌ CO2 [cytosol_0]
   Genes: unknown gene

22. NMN permease
   Nicotinamide ribonucleotide [extracellular space] → Nicotinamide ribonucleotide [cytosol_0]
   Genes: unknown gene

23. Copper transport via ABC system
   H2O [cytosol_0] + ATP [cytosol_0] + Cu2+ [extracellular space] → Cu2+ [cytosol_0] + ADP [cytosol_0] + H+ [cytosol_0] + Phosphate [cytosol_0]
   Genes: kb|g.575.peg.1165 or kb|g.575.peg.1641

24. calcium efflux  via ABC system, EC 3.6.3.-, 3.6.3.8, 7.2.2.h
   ADP [cytosol_0] + H+ [cytosol_0] + Ca2+ [extracellular space] + Phosphate [cytosol_0] → Ca2+ [cytosol_0] + H2O [cytosol_0] + ATP [cytosol_0]
   Genes: kb|g.575.peg.510 or kb|g.575.peg.720

25. Ammonia transport via diffusion
   NH3 [extracellular space] → NH3 [cytosol_0]
   Genes: (kb|g.575.peg.68) and (kb|g.575.peg.65)

26. EhaEhb
   H2 [cytosol_0] + 2 Na+ [extracellular space] + Oxidizedferredoxin [cytosol_0] ⇌ 2 Na+ [cytosol_0] + 2 H+ [cytosol_0] + Reducedferredoxin [cytosol_0]
   Genes: ((kb|g.575.peg.1448) and (kb|g.575.peg.1449) and (kb|g.575.peg.1450) and (kb|g.575.peg.1451) and (kb|g.575.peg.1452) and (kb|g.575.peg.1453) and (kb|g.575.peg.1454) and (kb|g.575.peg.1455) and (kb|g.575.peg.1456) and (kb|g.575.peg.1457) and (kb|g.575.peg.1458) and (kb|g.575.peg.1459) and (kb|g.575.peg.1460) and (kb|g.575.peg.1461) and (kb|g.575.peg.1462) and (kb|g.575.peg.1463) and (kb|g.575.peg.1464) and (kb|g.575.peg.1465) and (kb|g.575.peg.1466) and (kb|g.575.peg.1467)) or ((kb|g.575.peg.1621) and (kb|g.575.peg.1622) and (kb|g.575.peg.1623) and (kb|g.575.peg.1624) and (kb|g.575.peg.1625) and (kb|g.575.peg.1626) and (kb|g.575.peg.1627) and (kb|g.575.peg.1628) and (kb|g.575.peg.1629) and (kb|g.575.peg.1073) and (kb|g.575.peg.1074) and (kb|g.575.peg.1469) and (kb|g.575.peg.400) and (kb|g.575.peg.1153))

27. Acetate_transport
   Acetate [extracellular space] ⇌ Acetate [cytosol_0]
   Genes: unknown gene

28. L Alanine permease
   Na+ [extracellular space] + L-Alanine [extracellular space] ⇌ L-Alanine [cytosol_0] + Na+ [cytosol_0]
   Genes: kb|g.575.peg.1511

29. D Alanine permease
   Na+ [extracellular space] + D-Alanine [extracellular space] ⇌ D-Alanine [cytosol_0] + Na+ [cytosol_0]
   Genes: kb|g.575.peg.1511

30. Nitrogen exchange, diffusion
   N2 [extracellular space] ⇌ N2 [cytosol_0]
   Genes: unknown gene

31. h2s transport (diffusion)
   H2S [extracellular space] ⇌ H2S [cytosol_0]
   Genes: unknown gene

32. Nickel-ABC transport, EC 3.6.3.24, 7.2.2.i
   Ni2+ [extracellular space] + H2O [cytosol_0] + ATP [cytosol_0] → Ni2+ [cytosol_0] + ADP [cytosol_0] + H+ [cytosol_0] + Phosphate [cytosol_0]
   Genes: unknown gene

33. CO transporter via diffusion
   CO [cytosol_0] ⇌ CO [extracellular space]
   Genes: unknown gene

34. ATP Dependent Molybdenum transport
   H2O [cytosol_0] + Molybdenum [extracellular space] + ATP [cytosol_0] ⇌ ADP [cytosol_0] + H+ [cytosol_0] + Molybdenum [cytosol_0] + Phosphate [cytosol_0]
   Genes: ((kb|g.575.peg.205) and (kb|g.575.peg.206) and (kb|g.575.peg.207)) or ((kb|g.575.peg.504) and (kb|g.575.peg.505) and (kb|g.575.peg.506)) or ((kb|g.575.peg.514) and (kb|g.575.peg.515) and (kb|g.575.peg.516)) or ((kb|g.575.peg.1650) and (kb|g.575.peg.1651) and (kb|g.575.peg.1652))

35. indole-3-acetate transport via proton symport
   Indoleacetate [cytosol_0] + H+ [cytosol_0] ⇌ Indoleacetate [extracellular space] + H+ [extracellular space]
   Genes: unknown gene

36. Hydroxyphenylacetate transport via proton symport
   H+ [extracellular space] + 4-Hydroxyphenylacetate [extracellular space] ⇌ 4-Hydroxyphenylacetate [cytosol_0] + H+ [cytosol_0]
   Genes: unknown gene

37. Phenylacetate transport via proton symport
   H+ [extracellular space] + PACT [extracellular space] ⇌ PACT [cytosol_0] + H+ [cytosol_0]
   Genes: unknown gene

38. calcium transport via ABC system, EC 3.6.3.-
   H2O [cytosol_0] + ATP [cytosol_0] + Ca2+ [extracellular space] → Ca2+ [cytosol_0] + ADP [cytosol_0] + H+ [cytosol_0] + Phosphate [cytosol_0]
   Genes: kb|g.575.peg.520 or kb|g.575.peg.710

39. Hydrogen transport via diffusion
   H2 [cytosol_0] ⇌ H2 [extracellular space]
   Genes: unknown gene

40. Methane transport via diffusion
   Methane [extracellular space] ⇌ Methane [cytosol_0]
   Genes: unknown gene

41. Methanol diffusion
   Methanol [extracellular space] ⇌ Methanol [cytosol_0]
   Genes: unknown gene

42. magnesium transport in/out via permease (no H+), EC 1.A.35.-.-
   Mg [cytosol_0] ⇌ Mg [extracellular space]
   Genes: kb|g.575.peg.711 or kb|g.575.peg.1108

43. magnesium transport via ABC system, EC 3.6.3.2, 7.2.2.m
   H2O [cytosol_0] + ATP [cytosol_0] + Mg [extracellular space] → Mg [cytosol_0] + ADP [cytosol_0] + H+ [cytosol_0] + Phosphate [cytosol_0]
   Genes: unknown gene

44. cobalt transport in/out via permease (no H+)
   Co2+ [cytosol_0] ⇌ Co2+ [extracellular space]
   Genes: kb|g.575.peg.711 or kb|g.575.peg.1108

45. Cobalt-ABC transport
   H2O [cytosol_0] + ATP [cytosol_0] + Co2+ [extracellular space] → Co2+ [cytosol_0] + ADP [cytosol_0] + H+ [cytosol_0] + Phosphate [cytosol_0]
   Genes: ((kb|g.575.peg.888) and (kb|g.575.peg.886)) or ((kb|g.575.peg.1482) and (kb|g.575.peg.1483) and (kb|g.575.peg.1484))

Genes: kb|g.575.peg.711, kb|g.575.peg.1108, kb|g.575.peg.1098, kb|g.575.peg.345, kb|g.575.peg.1095, kb|g.575.peg.1097, kb|g.575.peg.1096, kb|g.575.peg.1099, kb|g.575.peg.27, kb|g.575.peg.484, kb|g.575.peg.1430, kb|g.575.peg.1599, kb|g.575.peg.1260, kb|g.575.peg.1197, kb|g.575.peg.1198, kb|g.575.peg.1700, kb|g.575.peg.220, kb|g.575.peg.221, kb|g.575.peg.866, kb|g.575.peg.867, kb|g.575.peg.868, kb|g.575.peg.666, kb|g.575.peg.1224, kb|g.575.peg.229, kb|g.575.peg.455, kb|g.575.peg.681, kb|g.575.peg.689, kb|g.575.peg.630, kb|g.575.peg.1301, kb|g.575.peg.789, kb|g.575.peg.100, kb|g.575.peg.587, kb|g.575.peg.679, kb|g.575.peg.707, kb|g.575.peg.864, kb|g.575.peg.110, kb|g.575.peg.1518, kb|g.575.peg.108, kb|g.575.peg.109, kb|g.575.peg.196, kb|g.575.peg.197, kb|g.575.peg.198, kb|g.575.peg.1181, kb|g.575.peg.1182, kb|g.575.peg.1183, kb|g.575.peg.1165, kb|g.575.peg.1641, kb|g.575.peg.510, kb|g.575.peg.720, kb|g.575.peg.68, kb|g.575.peg.65, kb|g.575.peg.1448, kb|g.575.peg.1449, kb|g.575.peg.1450, kb|g.575.peg.1451, kb|g.575.peg.1452, kb|g.575.peg.1453, kb|g.575.peg.1454, kb|g.575.peg.1455, kb|g.575.peg.1456, kb|g.575.peg.1457, kb|g.575.peg.1458, kb|g.575.peg.1459, kb|g.575.peg.1460, kb|g.575.peg.1461, kb|g.575.peg.1462, kb|g.575.peg.1463, kb|g.575.peg.1464, kb|g.575.peg.1465, kb|g.575.peg.1466, kb|g.575.peg.1467, kb|g.575.peg.1621, kb|g.575.peg.1622, kb|g.575.peg.1623, kb|g.575.peg.1624, kb|g.575.peg.1625, kb|g.575.peg.1626, kb|g.575.peg.1627, kb|g.575.peg.1628, kb|g.575.peg.1629, kb|g.575.peg.1073, kb|g.575.peg.1074, kb|g.575.peg.1469, kb|g.575.peg.400, kb|g.575.peg.1153, kb|g.575.peg.1511, kb|g.575.peg.205, kb|g.575.peg.206, kb|g.575.peg.207, kb|g.575.peg.504, kb|g.575.peg.505, kb|g.575.peg.506, kb|g.575.peg.514, kb|g.575.peg.515, kb|g.575.peg.516, kb|g.575.peg.1650, kb|g.575.peg.1651, kb|g.575.peg.1652, kb|g.575.peg.888, kb|g.575.peg.886, kb|g.575.peg.1482, kb|g.575.peg.1483, kb|g.575.peg.1484, kb|g.575.peg.520, kb|g.575.peg.710

Subsystem: Transport